Transport, extracellular in Blautia nov ERR2221404 (part 1 of 2)
Subsystem of AGORA2 Blautia nov ERR2221404, a genome-scale metabolic model of Blautia nov ERR2221404, version 2.01. It holds 129 reactions and 140 genes.

1. Acetaldehyde Reversible Transport (ACALDt)
   Acetaldehyde [extracellular space] ⇌ Acetaldehyde [cytosol]

2. N-Acetyl-D-glucosamine transport via PEP:Pyr PTS (ACGApts), EC 2.7.1.69
   N-acetyl-D-glucosamine [extracellular space] + Phosphoenolpyruvate [cytosol] → N-acetyl-D-glucosamine 6-phosphate(2-) [cytosol] + Pyruvate [cytosol]
   Genes: (ERR2221404.contigs.RAST.CDS.1071 or ERR2221404.contigs.RAST.CDS.2577 or ERR2221404.contigs.RAST.CDS.2706) and unknown gene and ERR2221404.contigs.RAST.CDS.1757 and ERR2221404.contigs.RAST.CDS.1757

3. acetate transporter (ACtr)
   Acetate [extracellular space] ⇌ Acetate [cytosol]

4. Adenosylcobalamin transport via ABC system (ADOCBLabc)
   Adenosylcobalamin [extracellular space] + ATP [cytosol] + H2O [cytosol] → Adenosylcobalamin [cytosol] + ADP [cytosol] + H+ [cytosol] + phosphate [cytosol]
   Genes: ERR2221404.contigs.RAST.CDS.2257 and ERR2221404.contigs.RAST.CDS.2258 and ERR2221404.contigs.RAST.CDS.2256

5. L-alanyl-L-aspartate transport via ABC system (ALAASPabc)
   L-alanyl-L-aspartate [extracellular space] + ATP [cytosol] + H2O [cytosol] → ADP [cytosol] + L-alanyl-L-aspartate [cytosol] + H+ [cytosol] + phosphate [cytosol]
   Genes: (ERR2221404.contigs.RAST.CDS.2874 or ERR2221404.contigs.RAST.CDS.957 or ERR2221404.contigs.RAST.CDS.1033 or ERR2221404.contigs.RAST.CDS.2275) or ERR2221404.contigs.RAST.CDS.2277 or (ERR2221404.contigs.RAST.CDS.2875 or ERR2221404.contigs.RAST.CDS.2276 or ERR2221404.contigs.RAST.CDS.958 or ERR2221404.contigs.RAST.CDS.1032) or (ERR2221404.contigs.RAST.CDS.2873 or ERR2221404.contigs.RAST.CDS.961) or (ERR2221404.contigs.RAST.CDS.2274 or ERR2221404.contigs.RAST.CDS.2876)

6. L-alanyl-L-glutamine transport via ABC system (ALAGLNabc)
   L-alanyl-L-glutamine [extracellular space] + ATP [cytosol] + H2O [cytosol] → ADP [cytosol] + L-alanyl-L-glutamine [cytosol] + H+ [cytosol] + phosphate [cytosol]
   Genes: (ERR2221404.contigs.RAST.CDS.2275 or ERR2221404.contigs.RAST.CDS.1033 or ERR2221404.contigs.RAST.CDS.957 or ERR2221404.contigs.RAST.CDS.2874) or ERR2221404.contigs.RAST.CDS.2277 or (ERR2221404.contigs.RAST.CDS.2276 or ERR2221404.contigs.RAST.CDS.2875 or ERR2221404.contigs.RAST.CDS.1032 or ERR2221404.contigs.RAST.CDS.958) or (ERR2221404.contigs.RAST.CDS.961 or ERR2221404.contigs.RAST.CDS.2873) or (ERR2221404.contigs.RAST.CDS.2274 or ERR2221404.contigs.RAST.CDS.2876)

7. L-alanyl-L-glutamate transport via ABC system (ALAGLUabc)
   L-alanyl-L-glutamate [extracellular space] + ATP [cytosol] + H2O [cytosol] → ADP [cytosol] + L-alanyl-L-glutamate [cytosol] + H+ [cytosol] + phosphate [cytosol]
   Genes: (ERR2221404.contigs.RAST.CDS.957 or ERR2221404.contigs.RAST.CDS.2874 or ERR2221404.contigs.RAST.CDS.2275 or ERR2221404.contigs.RAST.CDS.1033) or ERR2221404.contigs.RAST.CDS.2277 or (ERR2221404.contigs.RAST.CDS.2875 or ERR2221404.contigs.RAST.CDS.2276 or ERR2221404.contigs.RAST.CDS.958 or ERR2221404.contigs.RAST.CDS.1032) or (ERR2221404.contigs.RAST.CDS.2873 or ERR2221404.contigs.RAST.CDS.961) or (ERR2221404.contigs.RAST.CDS.2274 or ERR2221404.contigs.RAST.CDS.2876)

8. L-alanylglycine transport via ABC system (ALAGLYabc)
   L-alanylglycine [extracellular space] + ATP [cytosol] + H2O [cytosol] → ADP [cytosol] + L-alanylglycine [cytosol] + H+ [cytosol] + phosphate [cytosol]
   Genes: (ERR2221404.contigs.RAST.CDS.2275 or ERR2221404.contigs.RAST.CDS.1033 or ERR2221404.contigs.RAST.CDS.957 or ERR2221404.contigs.RAST.CDS.2874) or ERR2221404.contigs.RAST.CDS.2277 or (ERR2221404.contigs.RAST.CDS.2276 or ERR2221404.contigs.RAST.CDS.2875 or ERR2221404.contigs.RAST.CDS.958 or ERR2221404.contigs.RAST.CDS.1032) or (ERR2221404.contigs.RAST.CDS.961 or ERR2221404.contigs.RAST.CDS.2873) or (ERR2221404.contigs.RAST.CDS.2876 or ERR2221404.contigs.RAST.CDS.2274)

9. L-alanyl-L-histidine transport via ABC system (ALAHISabc)
   L-alanyl-L-histidine [extracellular space] + ATP [cytosol] + H2O [cytosol] → ADP [cytosol] + L-alanyl-L-histidine [cytosol] + H+ [cytosol] + phosphate [cytosol]
   Genes: (ERR2221404.contigs.RAST.CDS.957 or ERR2221404.contigs.RAST.CDS.2874 or ERR2221404.contigs.RAST.CDS.2275 or ERR2221404.contigs.RAST.CDS.1033) or ERR2221404.contigs.RAST.CDS.2277 or (ERR2221404.contigs.RAST.CDS.1032 or ERR2221404.contigs.RAST.CDS.958 or ERR2221404.contigs.RAST.CDS.2875 or ERR2221404.contigs.RAST.CDS.2276) or (ERR2221404.contigs.RAST.CDS.2873 or ERR2221404.contigs.RAST.CDS.961) or (ERR2221404.contigs.RAST.CDS.2876 or ERR2221404.contigs.RAST.CDS.2274)

10. L-alanyl-L-leucine transport via ABC system (ALALEUabc)
   L-alanyl-L-leucine [extracellular space] + ATP [cytosol] + H2O [cytosol] → ADP [cytosol] + L-alanyl-L-leucine [cytosol] + H+ [cytosol] + phosphate [cytosol]
   Genes: (ERR2221404.contigs.RAST.CDS.957 or ERR2221404.contigs.RAST.CDS.2874 or ERR2221404.contigs.RAST.CDS.2275 or ERR2221404.contigs.RAST.CDS.1033) or ERR2221404.contigs.RAST.CDS.2277 or (ERR2221404.contigs.RAST.CDS.2875 or ERR2221404.contigs.RAST.CDS.2276 or ERR2221404.contigs.RAST.CDS.1032 or ERR2221404.contigs.RAST.CDS.958) or (ERR2221404.contigs.RAST.CDS.2873 or ERR2221404.contigs.RAST.CDS.961) or (ERR2221404.contigs.RAST.CDS.2876 or ERR2221404.contigs.RAST.CDS.2274)

11. L-alanyl-L-threonine transport via ABC system (ALATHRabc)
   L-alanyl-L-threonine [extracellular space] + ATP [cytosol] + H2O [cytosol] → ADP [cytosol] + L-alanyl-L-threonine [cytosol] + H+ [cytosol] + phosphate [cytosol]
   Genes: (ERR2221404.contigs.RAST.CDS.2874 or ERR2221404.contigs.RAST.CDS.957 or ERR2221404.contigs.RAST.CDS.1033 or ERR2221404.contigs.RAST.CDS.2275) or ERR2221404.contigs.RAST.CDS.2277 or (ERR2221404.contigs.RAST.CDS.1032 or ERR2221404.contigs.RAST.CDS.958 or ERR2221404.contigs.RAST.CDS.2276 or ERR2221404.contigs.RAST.CDS.2875) or (ERR2221404.contigs.RAST.CDS.961 or ERR2221404.contigs.RAST.CDS.2873) or (ERR2221404.contigs.RAST.CDS.2876 or ERR2221404.contigs.RAST.CDS.2274)

12. L-alanine transport in via proton symport (ALAt2)
   L-alanine [extracellular space] + H+ [extracellular space] → L-alanine [cytosol] + H+ [cytosol]
   Genes: ERR2221404.contigs.RAST.CDS.3183

13. Alanine-Sodium symporter (ALAt4r)
   L-alanine [extracellular space] + Sodium [extracellular space] ⇌ L-alanine [cytosol] + Sodium [cytosol]
   Genes: ERR2221404.contigs.RAST.CDS.718

14. arbutin transport via PEP:Pyr PTS (ARBTpts)
   Arbutin [extracellular space] + Phosphoenolpyruvate [cytosol] → Arbutin 6-phosphate [cytosol] + Pyruvate [cytosol]
   Genes: unknown genes and (ERR2221404.contigs.RAST.CDS.1071 or ERR2221404.contigs.RAST.CDS.2577 or ERR2221404.contigs.RAST.CDS.2706)

15. L-arabinose transport via ABC system (ARBabc), EC 3.6.3.17
   L-arabinose [extracellular space] + ATP [cytosol] + H2O [cytosol] → ADP [cytosol] + L-arabinose [cytosol] + H+ [cytosol] + phosphate [cytosol]
   Genes: ((ERR2221404.contigs.RAST.CDS.1210 or ERR2221404.contigs.RAST.CDS.66 or ERR2221404.contigs.RAST.CDS.1729 or ERR2221404.contigs.RAST.CDS.3336) and (ERR2221404.contigs.RAST.CDS.1730 or ERR2221404.contigs.RAST.CDS.3337 or ERR2221404.contigs.RAST.CDS.1211 or ERR2221404.contigs.RAST.CDS.65) and (ERR2221404.contigs.RAST.CDS.2451 or ERR2221404.contigs.RAST.CDS.1731 or ERR2221404.contigs.RAST.CDS.3338 or ERR2221404.contigs.RAST.CDS.64)) or (ERR2221404.contigs.RAST.CDS.1088 or ERR2221404.contigs.RAST.CDS.2512) or ERR2221404.contigs.RAST.CDS.1298 or ERR2221404.contigs.RAST.CDS.1299 or (unknown gene and ERR2221404.contigs.RAST.CDS.268 and unknown gene) or ERR2221404.contigs.RAST.CDS.1300

16. Biotin transport via ABC system (BTNabc)
   ATP [cytosol] + Biotin [extracellular space] + H2O [cytosol] → ADP [cytosol] + Biotin [cytosol] + H+ [cytosol] + phosphate [cytosol]
   Genes: ERR2221404.contigs.RAST.CDS.3238

17. butanesulfonate transport via ABC system (BUTSO3abc)
   ATP [cytosol] + butanesulfonate [extracellular space] + H2O [cytosol] → ADP [cytosol] + butanesulfonate [cytosol] + H+ [cytosol] + phosphate [cytosol]
   Genes: ERR2221404.contigs.RAST.CDS.2080 and unknown gene and ERR2221404.contigs.RAST.CDS.2081

18. Calcium transport via proton antiport, irreversible (CAt4i)
   calcium(2+) [extracellular space] + H+ [cytosol] → calcium(2+) [cytosol] + H+ [extracellular space]

19. Cob(1)alamin transport via ABC system (CBL1abc), EC 3.6.3.33
   ATP [cytosol] + Cob(I)alamin [extracellular space] + H2O [cytosol] → ADP [cytosol] + Cob(I)alamin [cytosol] + H+ [cytosol] + phosphate [cytosol]
   Genes: unknown gene and ERR2221404.contigs.RAST.CDS.2257 and ERR2221404.contigs.RAST.CDS.2256 and ERR2221404.contigs.RAST.CDS.2258

20. Cob(II)alamin transport via ABC system (CBL2abc)
   ATP [cytosol] + Cob(II)alamin [extracellular space] + H2O [cytosol] → ADP [cytosol] + Cob(II)alamin [cytosol] + H+ [cytosol] + phosphate [cytosol]
   Genes: ERR2221404.contigs.RAST.CDS.2256 and ERR2221404.contigs.RAST.CDS.2258 and ERR2221404.contigs.RAST.CDS.2257

21. cadmium transport out via ABC system (CD2abc1), EC 3.6.3.3, 3.6.3.46
   ATP [cytosol] + Cadmium [cytosol] + H2O [cytosol] → ADP [cytosol] + Cadmium [extracellular space] + H+ [cytosol] + phosphate [cytosol]
   Genes: ERR2221404.contigs.RAST.CDS.681 or ERR2221404.contigs.RAST.CDS.1153 or ERR2221404.contigs.RAST.CDS.2632

22. L-cysteinylglycine transport via ABC system (CGLYabc)
   ATP [cytosol] + L-cysteinylglycine [extracellular space] + H2O [cytosol] → ADP [cytosol] + L-cysteinylglycine [cytosol] + H+ [cytosol] + phosphate [cytosol]
   Genes: (ERR2221404.contigs.RAST.CDS.1033 or ERR2221404.contigs.RAST.CDS.2275 or ERR2221404.contigs.RAST.CDS.2874 or ERR2221404.contigs.RAST.CDS.957) or ERR2221404.contigs.RAST.CDS.2277 or (ERR2221404.contigs.RAST.CDS.1032 or ERR2221404.contigs.RAST.CDS.958 or ERR2221404.contigs.RAST.CDS.2875 or ERR2221404.contigs.RAST.CDS.2276) or (ERR2221404.contigs.RAST.CDS.2873 or ERR2221404.contigs.RAST.CDS.961) or (ERR2221404.contigs.RAST.CDS.2274 or ERR2221404.contigs.RAST.CDS.2876)

23. CO2 Transporter via Diffusion (CO2t)
   CO2 [extracellular space] ⇌ CO2 [cytosol]

24. cobalt transport in/out via permease (no H+) (COBALTt5)
   Co2+ [cytosol] ⇌ Co2+ [extracellular space]
   Genes: ERR2221404.contigs.RAST.CDS.470

25. chromate transport out via proton antiport (CRO4t3)
   chromate [cytosol] + H+ [extracellular space] ⇌ chromate [extracellular space] + H+ [cytosol]
   Genes: ERR2221404.contigs.RAST.CDS.2635 or ERR2221404.contigs.RAST.CDS.2636

26. D-Alanine Transport via Proton Symport (DALAt2r)
   D-alanine [extracellular space] + H+ [extracellular space] ⇌ D-alanine [cytosol] + H+ [cytosol]
   Genes: ERR2221404.contigs.RAST.CDS.3183

27. M-diaminopimelic acid ABC transport (DAPabc)
   meso-2,6-Diaminoheptanedioate [extracellular space] + ATP [cytosol] + H2O [cytosol] → meso-2,6-Diaminoheptanedioate [cytosol] + ADP [cytosol] + H+ [cytosol] + phosphate [cytosol]

28. 2-dehydro-3-deoxy-D-gluconate transport via proton symport, reversible (DDGLCNt2r)
   2-Dehydro-3-deoxy-D-gluconate [extracellular space] + H+ [extracellular space] ⇌ 2-Dehydro-3-deoxy-D-gluconate [cytosol] + H+ [cytosol]
   Genes: ERR2221404.contigs.RAST.CDS.2805

29. Dextrin uptake via ABC transporter (DEXTRINabc)
   ATP [cytosol] + Dextrin [extracellular space] + H2O [cytosol] → ADP [cytosol] + Dextrin [cytosol] + H+ [cytosol] + phosphate [cytosol]

30. Deoxyribose transport via ABC system (DRIBabc)
   ATP [cytosol] + 2-deoxy-D-ribose [extracellular space] + H2O [cytosol] → ADP [cytosol] + 2-deoxy-D-ribose [cytosol] + H+ [cytosol] + phosphate [cytosol]
   Genes: (ERR2221404.contigs.RAST.CDS.2290 or ERR2221404.contigs.RAST.CDS.3324 or ERR2221404.contigs.RAST.CDS.1828 or ERR2221404.contigs.RAST.CDS.554 or ERR2221404.contigs.RAST.CDS.2184 or ERR2221404.contigs.RAST.CDS.2966 or ERR2221404.contigs.RAST.CDS.2756 or ERR2221404.contigs.RAST.CDS.2926 or ERR2221404.contigs.RAST.CDS.698) and (ERR2221404.contigs.RAST.CDS.1829 or ERR2221404.contigs.RAST.CDS.3325 or ERR2221404.contigs.RAST.CDS.2967 or ERR2221404.contigs.RAST.CDS.2289 or ERR2221404.contigs.RAST.CDS.2297 or ERR2221404.contigs.RAST.CDS.555 or ERR2221404.contigs.RAST.CDS.2645 or ERR2221404.contigs.RAST.CDS.697 or ERR2221404.contigs.RAST.CDS.2927 or ERR2221404.contigs.RAST.CDS.2299) and (ERR2221404.contigs.RAST.CDS.552 or ERR2221404.contigs.RAST.CDS.2965) and ERR2221404.contigs.RAST.CDS.3321

31. D-Lactate Transport via Proton Symport (D_LACt2)
   H+ [extracellular space] + D-lactate [extracellular space] ⇌ H+ [cytosol] + D-lactate [cytosol]

32. ethanesulfonate transport via ABC system (ETHSO3abc)
   ATP [cytosol] + ethanesulfonate [extracellular space] + H2O [cytosol] → ADP [cytosol] + ethanesulfonate [cytosol] + H+ [cytosol] + phosphate [cytosol]
   Genes: ERR2221404.contigs.RAST.CDS.2080 and ERR2221404.contigs.RAST.CDS.2081 and unknown gene

33. ethanol reversible transport via proton symport (ETOHt2r)
   Ethanol [extracellular space] + H+ [extracellular space] ⇌ Ethanol [cytosol] + H+ [cytosol]

34. iron (II) transport via ABC system (FE2abc)
   ATP [cytosol] + Fe2+ [extracellular space] + H2O [cytosol] → ADP [cytosol] + Fe2+ [cytosol] + H+ [cytosol] + phosphate [cytosol]
   Genes: ERR2221404.contigs.RAST.CDS.1148 or ERR2221404.contigs.RAST.CDS.1372

35. iron (III) transport via ABC system (FE3abc), EC 3.6.3.30
   ATP [cytosol] + Fe3+ [extracellular space] + H2O [cytosol] → ADP [cytosol] + Fe3+ [cytosol] + H+ [cytosol] + phosphate [cytosol]

36. Folate Transport via Proton Symport (FOLt)
   Folate [extracellular space] + H+ [extracellular space] ⇌ Folate [cytosol] + H+ [cytosol]

37. formate transport via diffusion (FORt)
   Formate [extracellular space] ⇌ Formate [cytosol]

38. D-fructose transport via PEP:Pyr PTS (FRUpts)
   D-Fructose [extracellular space] + Phosphoenolpyruvate [cytosol] → D-Fructose 1-phosphate [cytosol] + Pyruvate [cytosol]
   Genes: (ERR2221404.contigs.RAST.CDS.2706 or ERR2221404.contigs.RAST.CDS.2577 or ERR2221404.contigs.RAST.CDS.1071) and ERR2221404.contigs.RAST.CDS.1861 and ERR2221404.contigs.RAST.CDS.1861 and unknown gene and ERR2221404.contigs.RAST.CDS.1861

39. fumarate irreversible transport via symport (FUMt2)
   Fumarate [extracellular space] + H+ [extracellular space] → Fumarate [cytosol] + H+ [cytosol]

40. Galactitol transport via PEP:Pyr PTS (GALTpts)
   galactitol [extracellular space] + Phosphoenolpyruvate [cytosol] → Galactitol 1-phosphate [cytosol] + Pyruvate [cytosol]
   Genes: unknown genes and (ERR2221404.contigs.RAST.CDS.1071 or ERR2221404.contigs.RAST.CDS.2577 or ERR2221404.contigs.RAST.CDS.2706) and unknown genes

41. D-galactose transport via ABC system (GALabc), EC 3.6.3.17
   ATP [cytosol] + D-Galactose [extracellular space] + H2O [cytosol] → ADP [cytosol] + D-Galactose [cytosol] + H+ [cytosol] + phosphate [cytosol]
   Genes: (ERR2221404.contigs.RAST.CDS.1366 or ERR2221404.contigs.RAST.CDS.1359) and unknown genes

42. D-glucosamine transport via PEP:Pyr PTS (GAMpts)
   D-Glucosamine [extracellular space] + Phosphoenolpyruvate [cytosol] → D-Glucosamine 6-phosphate [cytosol] + Pyruvate [cytosol]
   Genes: (ERR2221404.contigs.RAST.CDS.2706 or ERR2221404.contigs.RAST.CDS.2577 or ERR2221404.contigs.RAST.CDS.1071) and unknown gene

43. D-glucose transport via ABC system (GLCabc), EC 3.6.3.17
   ATP [cytosol] + D-glucose [extracellular space] + H2O [cytosol] → ADP [cytosol] + D-glucose [cytosol] + H+ [cytosol] + phosphate [cytosol]
   Genes: ((ERR2221404.contigs.RAST.CDS.3338 or ERR2221404.contigs.RAST.CDS.64 or ERR2221404.contigs.RAST.CDS.1731 or ERR2221404.contigs.RAST.CDS.2451) and (ERR2221404.contigs.RAST.CDS.1729 or ERR2221404.contigs.RAST.CDS.3336 or ERR2221404.contigs.RAST.CDS.66 or ERR2221404.contigs.RAST.CDS.1210) and (ERR2221404.contigs.RAST.CDS.65 or ERR2221404.contigs.RAST.CDS.1211 or ERR2221404.contigs.RAST.CDS.3337 or ERR2221404.contigs.RAST.CDS.1730)) or (ERR2221404.contigs.RAST.CDS.2512 or ERR2221404.contigs.RAST.CDS.1088)

44. D-glucose transport via PEP:Pyr PTS (GLCpts)
   D-glucose [extracellular space] + Phosphoenolpyruvate [cytosol] → D-Glucose 6-phosphate [cytosol] + Pyruvate [cytosol]
   Genes: ((ERR2221404.contigs.RAST.CDS.2577 or ERR2221404.contigs.RAST.CDS.2709) and ERR2221404.contigs.RAST.CDS.2709 and ERR2221404.contigs.RAST.CDS.2709) or (ERR2221404.contigs.RAST.CDS.2709 and unknown gene and ERR2221404.contigs.RAST.CDS.2709 and (ERR2221404.contigs.RAST.CDS.1071 or ERR2221404.contigs.RAST.CDS.2577 or ERR2221404.contigs.RAST.CDS.2706) and (ERR2221404.contigs.RAST.CDS.2709 or ERR2221404.contigs.RAST.CDS.2577))

45. L-glutamate transport via proton symport, reversible (GLUt2r)
   L-glutamate [extracellular space] + H+ [extracellular space] ⇌ L-glutamate [cytosol] + H+ [cytosol]
   Genes: ERR2221404.contigs.RAST.CDS.3152

46. Glycyl-L-asparagine transport via ABC system (GLYASNabc)
   ATP [cytosol] + Glycyl-L-asparagine [extracellular space] + H2O [cytosol] → ADP [cytosol] + Glycyl-L-asparagine [cytosol] + H+ [cytosol] + phosphate [cytosol]
   Genes: (ERR2221404.contigs.RAST.CDS.957 or ERR2221404.contigs.RAST.CDS.2874 or ERR2221404.contigs.RAST.CDS.2275 or ERR2221404.contigs.RAST.CDS.1033) or ERR2221404.contigs.RAST.CDS.2277 or (ERR2221404.contigs.RAST.CDS.1032 or ERR2221404.contigs.RAST.CDS.958 or ERR2221404.contigs.RAST.CDS.2875 or ERR2221404.contigs.RAST.CDS.2276) or (ERR2221404.contigs.RAST.CDS.2873 or ERR2221404.contigs.RAST.CDS.961) or (ERR2221404.contigs.RAST.CDS.2876 or ERR2221404.contigs.RAST.CDS.2274)

47. Glycyl-L-aspartate transport via ABC system (GLYASPabc)
   ATP [cytosol] + Glycyl-L-aspartate [extracellular space] + H2O [cytosol] → ADP [cytosol] + Glycyl-L-aspartate [cytosol] + H+ [cytosol] + phosphate [cytosol]
   Genes: (ERR2221404.contigs.RAST.CDS.2275 or ERR2221404.contigs.RAST.CDS.1033 or ERR2221404.contigs.RAST.CDS.957 or ERR2221404.contigs.RAST.CDS.2874) or ERR2221404.contigs.RAST.CDS.2277 or (ERR2221404.contigs.RAST.CDS.2875 or ERR2221404.contigs.RAST.CDS.2276 or ERR2221404.contigs.RAST.CDS.1032 or ERR2221404.contigs.RAST.CDS.958) or (ERR2221404.contigs.RAST.CDS.961 or ERR2221404.contigs.RAST.CDS.2873) or (ERR2221404.contigs.RAST.CDS.2274 or ERR2221404.contigs.RAST.CDS.2876)

48. sn-Glycerol 3-phosphate transport via ABC system (GLYC3Pabc), EC 3.6.3.20
   ATP [cytosol] + Glycerol 3-phosphate [extracellular space] + H2O [cytosol] → ADP [cytosol] + Glycerol 3-phosphate [cytosol] + H+ [cytosol] + phosphate [cytosol]
   Genes: ERR2221404.contigs.RAST.CDS.1470 or ERR2221404.contigs.RAST.CDS.1469 or ERR2221404.contigs.RAST.CDS.1468

49. Gly-Cys ABC transporter (GLYCYSabc)
   ATP [cytosol] + Gly-Cys [extracellular space] + H2O [cytosol] → ADP [cytosol] + Gly-Cys [cytosol] + H+ [cytosol] + phosphate [cytosol]
   Genes: (ERR2221404.contigs.RAST.CDS.957 or ERR2221404.contigs.RAST.CDS.2874 or ERR2221404.contigs.RAST.CDS.2275 or ERR2221404.contigs.RAST.CDS.1033) or ERR2221404.contigs.RAST.CDS.2277 or (ERR2221404.contigs.RAST.CDS.958 or ERR2221404.contigs.RAST.CDS.1032 or ERR2221404.contigs.RAST.CDS.2276 or ERR2221404.contigs.RAST.CDS.2875) or (ERR2221404.contigs.RAST.CDS.961 or ERR2221404.contigs.RAST.CDS.2873) or (ERR2221404.contigs.RAST.CDS.2274 or ERR2221404.contigs.RAST.CDS.2876)

50. Glycyl-L-glutamine transport via ABC system (GLYGLNabc)
   ATP [cytosol] + Glycyl-L-glutamine [extracellular space] + H2O [cytosol] → ADP [cytosol] + Glycyl-L-glutamine [cytosol] + H+ [cytosol] + phosphate [cytosol]
   Genes: (ERR2221404.contigs.RAST.CDS.957 or ERR2221404.contigs.RAST.CDS.2874 or ERR2221404.contigs.RAST.CDS.2275 or ERR2221404.contigs.RAST.CDS.1033) or ERR2221404.contigs.RAST.CDS.2277 or (ERR2221404.contigs.RAST.CDS.2875 or ERR2221404.contigs.RAST.CDS.2276 or ERR2221404.contigs.RAST.CDS.1032 or ERR2221404.contigs.RAST.CDS.958) or (ERR2221404.contigs.RAST.CDS.961 or ERR2221404.contigs.RAST.CDS.2873) or (ERR2221404.contigs.RAST.CDS.2274 or ERR2221404.contigs.RAST.CDS.2876)

51. Glycyl-L-glutamate transport via ABC system (GLYGLUabc)
   ATP [cytosol] + Glycyl-L-glutamate [extracellular space] + H2O [cytosol] → ADP [cytosol] + Glycyl-L-glutamate [cytosol] + H+ [cytosol] + phosphate [cytosol]
   Genes: (ERR2221404.contigs.RAST.CDS.2275 or ERR2221404.contigs.RAST.CDS.1033 or ERR2221404.contigs.RAST.CDS.957 or ERR2221404.contigs.RAST.CDS.2874) or ERR2221404.contigs.RAST.CDS.2277 or (ERR2221404.contigs.RAST.CDS.2276 or ERR2221404.contigs.RAST.CDS.2875 or ERR2221404.contigs.RAST.CDS.958 or ERR2221404.contigs.RAST.CDS.1032) or (ERR2221404.contigs.RAST.CDS.961 or ERR2221404.contigs.RAST.CDS.2873) or (ERR2221404.contigs.RAST.CDS.2876 or ERR2221404.contigs.RAST.CDS.2274)

52. Transport of Glycylleucine by the Apical Pept1 Amino Acid Transporters (GLYLEUPEPT1tc)
   Glycylleucine [extracellular space] + H+ [extracellular space] → Glycylleucine [cytosol] + H+ [cytosol]
   Genes: (ERR2221404.contigs.RAST.CDS.1033 or ERR2221404.contigs.RAST.CDS.2275 or ERR2221404.contigs.RAST.CDS.2874 or ERR2221404.contigs.RAST.CDS.957) or ERR2221404.contigs.RAST.CDS.2277 or (ERR2221404.contigs.RAST.CDS.2276 or ERR2221404.contigs.RAST.CDS.2875 or ERR2221404.contigs.RAST.CDS.958 or ERR2221404.contigs.RAST.CDS.1032) or (ERR2221404.contigs.RAST.CDS.2873 or ERR2221404.contigs.RAST.CDS.961) or (ERR2221404.contigs.RAST.CDS.2274 or ERR2221404.contigs.RAST.CDS.2876)

53. Glycyl-L-methionine transport via ABC system (GLYMETabc)
   ATP [cytosol] + Glycyl-L-methionine [extracellular space] + H2O [cytosol] → ADP [cytosol] + Glycyl-L-methionine [cytosol] + H+ [cytosol] + phosphate [cytosol]
   Genes: (ERR2221404.contigs.RAST.CDS.1033 or ERR2221404.contigs.RAST.CDS.2275 or ERR2221404.contigs.RAST.CDS.2874 or ERR2221404.contigs.RAST.CDS.957) or ERR2221404.contigs.RAST.CDS.2277 or (ERR2221404.contigs.RAST.CDS.1032 or ERR2221404.contigs.RAST.CDS.958 or ERR2221404.contigs.RAST.CDS.2875 or ERR2221404.contigs.RAST.CDS.2276) or (ERR2221404.contigs.RAST.CDS.2873 or ERR2221404.contigs.RAST.CDS.961) or (ERR2221404.contigs.RAST.CDS.2876 or ERR2221404.contigs.RAST.CDS.2274)

54. Glycyl-L-phenylalanine transport via ABC system (GLYPHEabc)
   ATP [cytosol] + Glycylphenylalanine [extracellular space] + H2O [cytosol] → ADP [cytosol] + Glycylphenylalanine [cytosol] + H+ [cytosol] + phosphate [cytosol]
   Genes: (ERR2221404.contigs.RAST.CDS.1033 or ERR2221404.contigs.RAST.CDS.2275 or ERR2221404.contigs.RAST.CDS.2874 or ERR2221404.contigs.RAST.CDS.957) or ERR2221404.contigs.RAST.CDS.2277 or (ERR2221404.contigs.RAST.CDS.2276 or ERR2221404.contigs.RAST.CDS.2875 or ERR2221404.contigs.RAST.CDS.1032 or ERR2221404.contigs.RAST.CDS.958) or (ERR2221404.contigs.RAST.CDS.2873 or ERR2221404.contigs.RAST.CDS.961) or (ERR2221404.contigs.RAST.CDS.2876 or ERR2221404.contigs.RAST.CDS.2274)

55. Glycyl-L-proline transport via ABC system (GLYPROabc)
   ATP [cytosol] + Glycylproline [extracellular space] + H2O [cytosol] → ADP [cytosol] + Glycylproline [cytosol] + H+ [cytosol] + phosphate [cytosol]
   Genes: (ERR2221404.contigs.RAST.CDS.2874 or ERR2221404.contigs.RAST.CDS.957 or ERR2221404.contigs.RAST.CDS.1033 or ERR2221404.contigs.RAST.CDS.2275) or ERR2221404.contigs.RAST.CDS.2277 or (ERR2221404.contigs.RAST.CDS.2875 or ERR2221404.contigs.RAST.CDS.2276 or ERR2221404.contigs.RAST.CDS.1032 or ERR2221404.contigs.RAST.CDS.958) or (ERR2221404.contigs.RAST.CDS.961 or ERR2221404.contigs.RAST.CDS.2873) or (ERR2221404.contigs.RAST.CDS.2876 or ERR2221404.contigs.RAST.CDS.2274)